AGORA2 Streptococcus mitis bv 2 str SK95: Reactions with no subsystem
Organism: Streptococcus mitis bv 2 str SK95
12 reactions and 11 genes.

1. ATP synthase (four protons for one ATP) (ATPS4), EC 3.6.3.14
   ADP [cytosol] + 4 H+ [extracellular space] + phosphate [cytosol] => ATP [cytosol] + H2O [cytosol] + 3 H+ [cytosol]
   Genes: unknown gene and HMPREF9965_RS08680 and unknown genes and HMPREF9965_RS08670 and unknown gene and HMPREF9965_RS08665 and HMPREF9965_RS08685 and HMPREF9965_RS08675
   MetaNetX MNXR81785

2. Fe2 NAD oxidoreductase (FE2DH)
   2 Fe2+ + H+ + NAD+ <=> 2 Fe3+ + NADH  (cytosol)
   Genes: HMPREF9965_RS07605
   MetaNetX MNXR7459

3. bio1
   0.0079397 10-Formyltetrahydrofolate + 0.0079397 2-Demethylmenaquinone 8 + 0.0079397 5-Methyltetrahydrofolate + 0.0079397 acyl carrier protein + 0.0018061 Peptidoglycan polymer (n subunits) + 0.0079397 Adenosylcobalamin + 0.0018061 Anteisoheptadecanoyllipoteichoic acid (n=24), linked, unsubstituted + 0.0018061 Anteisoheptadecanoyllipoteichoic acid (n=24), linked, N-acetyl-D-glucosamine + 0.0018061 Anteisoheptadecanoyllipoteichoic acid (n=24), linked, D-alanine substituted + 0.0018061 Anteisoheptadecanoyllipoteichoic acid (n=24), linked, glucose substituted + 0.26756 L-alanine + 0.0079397 S-Adenosyl-L-methionine + 0.1934 L-arginine + 0.14833 L-asparagine + 0.14833 L-aspartate + 41.2914 ATP + 0.0079397 calcium(2+) + 0.0079397 Chloride + 0.0085871 cardiolipin (tetraoctadecanoyl, n-C18:0) + 0.0085871 cardiolipin (14-methyl-hexadecanoyl, anteiso-C17) + 0.0085871 cardiolipin (15-methyl-hexadecanoyl, iso-C17) + 0.0079397 CoA + 0.0079397 Co2+ + 0.026124 CTP + 0.0079397 Cu2+ + 0.056954 L-cysteine + 0.015911 dATP + 0.010965 dCTP + 0.010965 dGTP + DNA replication + 0.015911 dTTP + 0.0079397 FAD + 0.0079397 Fe2+ + 0.0079397 Fe3+ + 0.261 L-glutamine + 0.261 L-glutamate + 0.40933 Glycine + 0.0018061 glycerol teichoic acid (n=45), linked, unsubstituted + 0.0018061 glycerol teichoic acid (n=45), linked, D-ala substituted + 0.0018061 glycerol teichoic acid (n=45), linked, glucose substituted + 0.0079397 Reduced glutathione + 0.042403 GTP + 41.257 H+ + 0.081948 L-histidine + 0.0018061 Isoheptadecanoyllipoteichoic acid (n=24), linked, unsubstituted + 0.0018061 Isoheptadecanoyllipoteichoic acid (n=24), linked, N-acetyl-D-glucosamine + 0.0018061 Isoheptadecanoyllipoteichoic acid (n=24), linked, D-alanine substituted + 0.0018061 Isoheptadecanoyllipoteichoic acid (n=24), linked, glucose substituted + 0.27043 L-isoleucine + 0.0079397 potassium + 0.34746 L-leucine + 0.3237 L-lysine + 0.1135 L-methionine + 0.0079397 magnesium + 0.0079397 Mn2+ + 0.0079397 Menaquinone 8 + 0.0079397 NAD+ + 0.0079397 NADP+ + 0.0085871 phosphatidylethanolamine (dioctadecanoyl, n-C18:0) + 0.0085871 Phosphatidylethanolamine (14-methyl-hexadecanoyl, anteiso-C17) + 0.0085871 Phosphatidylethanolamine (15-methyl-hexadecanoyl, iso-C17) + 0.0085871 Phosphatidylglycerol (dioctadecanoyl, n-C18:0) + 0.0085871 Phosphatidylglycerol (14-methyl-hexadecanoyl, anteiso-C17) + 0.0085871 Phosphatidylglycerol (15-methyl-hexadecanoyl, iso-C17) + 0.17619 L-phenylalanine + 0.0079397 Protoheme + 0.16103 L-proline + Protein biosynthesis + 0.0079397 Putrescine + 0.0079397 Pyridoxal 5-phosphate + 0.0079397 Ubiquinone-8 + 0.0079397 Riboflavin + RNA transcription + 0.21675 L-serine + 0.0079397 Siroheme + 0.0079397 sulfate + 0.0079397 Spermidine + 0.0018061 Stearoyllipoteichoic acid (n=24), linked, unsubstituted + 0.0018061 Stearoyllipoteichoic acid (n=24), linked, N-acetyl-D-glucosamine + 0.0018061 Stearoyllipoteichoic acid (n=24), linked, D-alanine substituted + 0.0018061 Stearoyllipoteichoic acid (n=24), linked, glucose substituted + 0.0018061 minor teichoic acid (acetylgalactosamine glucose phosphate, n=30) + 0.0079397 5,6,7,8-Tetrahydrofolate + 0.0079397 Thiamine diphosphate + 0.18684 L-threonine + 0.054496 L-tryptophan + 0.11104 L-tyrosine + 0.0018061 Undecaprenyl diphosphate + 0.001806 UDP-D-glucuronate + 0.028225 UTP + 0.30772 L-valine + 0.0079397 Zinc => 0.0072242 Peptidoglycan polymer (n-1 subunits) + 41.257 ADP + 0.0079397 apoprotein + Produced biomass + 0.0079397 Cobinamide + 0.0079397 5,6-Dimethylbenzimidazole + 45.354 H2O + 41.2491 phosphate + 0.1849 Diphosphate  (cytosol)

4. flavin reductase (NAD) (FLVRx), EC 1.5.1.36, 1.5.1.41
   H+ + NADH + Riboflavin => NAD+ + Reduced riboflavin  (cytosol)
   Genes: HMPREF9965_RS09650
   MetaNetX MNXR82867

5. ferredoxin oxidoreductase (FRDOr), EC 1.18.1.2
   Reduced ferredoxin + NADP+ <=> Oxidized ferredoxin + H+ + NADPH  (cytosol)
   Genes: WP_000081026.1
   MetaNetX MNXR2293

6. NADH dehydrogenase (menaquinone-8 & 0 protons) (NADH10), EC 1.6.5.3
   H+ + Menaquinone 8 + NADH => Menaquinol 8 + NAD+  (cytosol)
   Genes: WP_000158121.1
   MetaNetX MNXR83428

7. NADH dehydrogenase (ubiquinone-8 ) (NADH5), EC 1.6.5.3
   H+ + NADH + Ubiquinone-8 => NAD+ + Ubiquinol-8  (cytosol)
   Genes: WP_000158121.1
   MetaNetX MNXR83430

8. NADH dehydrogenase (ubiquinone-8 & 3.5 protons) (NADH6), EC 1.6.5.3
   4.5 H+ [cytosol] + NADH [cytosol] + Ubiquinone-8 [cytosol] => 3.5 H+ [extracellular space] + NAD+ [cytosol] + Ubiquinol-8 [cytosol]
   Genes: WP_000036765.1
   MetaNetX MNXR83431

9. NADH dehydrogenase (menaquinone-8 & 2 protons) (NADH7), EC 1.6.5.3
   3 H+ [cytosol] + Menaquinone 8 [cytosol] + NADH [cytosol] => 2 H+ [extracellular space] + Menaquinol 8 [cytosol] + NAD+ [cytosol]
   Genes: WP_000036765.1
   MetaNetX MNXR69516

10. NADH dehydrogenase (demethylmenaquinone-8 & 2.8 protons) (NADH8), EC 1.6.5.3
   2-Demethylmenaquinone 8 [cytosol] + 3.8 H+ [cytosol] + NADH [cytosol] => 2-Demethylmenaquinol 8 [cytosol] + 2.8 H+ [extracellular space] + NAD+ [cytosol]
   Genes: WP_000036765.1
   MetaNetX MNXR69517

11. NADH dehydrogenase (demethylmenaquinone-8 & 0 protons) (NADH9), EC 1.6.5.3
   2-Demethylmenaquinone 8 + H+ + NADH => 2-Demethylmenaquinol 8 + NAD+  (cytosol)
   Genes: WP_000158121.1
   MetaNetX MNXR26765

12. sn-glycerol 3-phosphate:quinone oxidoreductase (SNG3PQOR)
   Glycerol 3-phosphate + Chinone <=> Dihydroxyacetone phosphate + Hydroquinone  (cytosol)
   Genes: WP_000745019.1